Fatty acid metabolism - Lentibacillus amyloliquefaciens
KEGG pathway lao01212
Organism: Lentibacillus amyloliquefaciens (Prokaryotes > Bacteria > Bacilli > Lentibacillus)
Derived from the reference map by orthology, which does not show that the pathway is active here.
Class: Pathway map

Fatty acid biosynthesis, elongation (module M00083, complete in this genome)
1) Acetyl-[acyl-carrier protein] + Malonyl-[acyl-carrier protein] => Acetoacetyl-[acp]. Acetyl-[acyl-carrier protein] + Malonyl-[acyl-carrier protein] <=> Acetoacetyl-[acp] + CO2 + Acyl-carrier protein (R04355, EC 2.3.1.179). Catalysed by 3-oxoacyl-[acyl-carrier-protein] synthase II: AOX59_08495.
2) Acetoacetyl-[acp] => (3R)-3-Hydroxybutanoyl-[acyl-carrier protein]. (3R)-3-Hydroxybutanoyl-[acyl-carrier protein] + NADP+ <=> Acetoacetyl-[acp] + NADPH + H+ (R04533, EC 1.1.1.100). Catalysed by 3-oxoacyl-[acyl-carrier protein] reductase: AOX59_01760, AOX59_02515, fabG (AOX59_02545), AOX59_02655, AOX59_06900, AOX59_12005, AOX59_17310, AOX59_18535.
3) (3R)-3-Hydroxybutanoyl-[acyl-carrier protein] => But-2-enoyl-[acyl-carrier protein]. (3R)-3-Hydroxybutanoyl-[acyl-carrier protein] <=> But-2-enoyl-[acyl-carrier protein] + H2O (R04428, EC 4.2.1.59). Catalysed by 3-hydroxyacyl-[acyl-carrier-protein] dehydratase: AOX59_15815.
4) But-2-enoyl-[acyl-carrier protein] => Butyryl-[acp]. Butyryl-[acp] + NAD+ <=> But-2-enoyl-[acyl-carrier protein] + NADH + H+ (R04429, EC 1.3.1.9). Catalysed by enoyl-[acyl-carrier protein] reductase I: AOX59_18075. Alternatively: Butyryl-[acp] + NADP+ <=> But-2-enoyl-[acyl-carrier protein] + NADPH + H+ (R04430, EC 1.3.1.10). Catalysed by enoyl-[acyl-carrier protein] reductase I: AOX59_18075.
5) Butyryl-[acp] + Malonyl-[acyl-carrier protein] => 3-Oxohexanoyl-[acp]. Butyryl-[acp] + Malonyl-[acyl-carrier protein] <=> 3-Oxohexanoyl-[acp] + CO2 + Acyl-carrier protein (R04952, EC 2.3.1.179). Catalysed by 3-oxoacyl-[acyl-carrier-protein] synthase II: AOX59_08495.
6) 3-Oxohexanoyl-[acp] => (3R)-3-Hydroxyhexanoyl-[acyl-carrier protein]. (3R)-3-Hydroxyhexanoyl-[acyl-carrier protein] + NADP+ <=> 3-Oxohexanoyl-[acp] + NADPH + H+ (R04953, EC 1.1.1.100). Catalysed by 3-oxoacyl-[acyl-carrier protein] reductase: AOX59_01760, AOX59_02515, fabG, AOX59_02655, AOX59_06900, AOX59_12005, AOX59_17310, AOX59_18535.
7) (3R)-3-Hydroxyhexanoyl-[acyl-carrier protein] => trans-Hex-2-enoyl-[acp]. (3R)-3-Hydroxyhexanoyl-[acyl-carrier protein] <=> trans-Hex-2-enoyl-[acp] + H2O (R04954, EC 4.2.1.59). Catalysed by 3-hydroxyacyl-[acyl-carrier-protein] dehydratase: AOX59_15815.
8) trans-Hex-2-enoyl-[acp] => Hexanoyl-[acp]. Hexanoyl-[acp] + NAD+ <=> trans-Hex-2-enoyl-[acp] + NADH + H+ (R04955, EC 1.3.1.9). Catalysed by enoyl-[acyl-carrier protein] reductase I: AOX59_18075. Alternatively: Hexanoyl-[acp] + NADP+ <=> trans-Hex-2-enoyl-[acp] + NADPH + H+ (R04956, EC 1.3.1.10). Catalysed by enoyl-[acyl-carrier protein] reductase I: AOX59_18075.
9) Hexanoyl-[acp] + Malonyl-[acyl-carrier protein] => 3-Oxooctanoyl-[acp]. Hexanoyl-[acp] + Malonyl-[acyl-carrier protein] <=> 3-Oxooctanoyl-[acp] + CO2 + Acyl-carrier protein (R04957, EC 2.3.1.179). Catalysed by 3-oxoacyl-[acyl-carrier-protein] synthase II: AOX59_08495.
10) 3-Oxooctanoyl-[acp] => (3R)-3-Hydroxyoctanoyl-[acyl-carrier protein]. (3R)-3-Hydroxyoctanoyl-[acyl-carrier protein] + NADP+ <=> 3-Oxooctanoyl-[acp] + NADPH + H+ (R04536, EC 1.1.1.100). Catalysed by 3-oxoacyl-[acyl-carrier protein] reductase: AOX59_01760, AOX59_02515, fabG, AOX59_02655, AOX59_06900, AOX59_12005, AOX59_17310, AOX59_18535.
11) (3R)-3-Hydroxyoctanoyl-[acyl-carrier protein] => trans-Oct-2-enoyl-[acp]. (3R)-3-Hydroxyoctanoyl-[acyl-carrier protein] <=> trans-Oct-2-enoyl-[acp] + H2O (R04537, EC 4.2.1.59). Catalysed by 3-hydroxyacyl-[acyl-carrier-protein] dehydratase: AOX59_15815.
12) trans-Oct-2-enoyl-[acp] => Octanoyl-[acp]. Octanoyl-[acp] + NAD+ <=> trans-Oct-2-enoyl-[acp] + NADH + H+ (R04958, EC 1.3.1.9). Catalysed by enoyl-[acyl-carrier protein] reductase I: AOX59_18075. Alternatively: Octanoyl-[acp] + NADP+ <=> trans-Oct-2-enoyl-[acp] + NADPH + H+ (R04959, EC 1.3.1.10). Catalysed by enoyl-[acyl-carrier protein] reductase I: AOX59_18075.
13) Octanoyl-[acp] + Malonyl-[acyl-carrier protein] => 3-Oxodecanoyl-[acp]. Octanoyl-[acp] + Malonyl-[acyl-carrier protein] <=> 3-Oxodecanoyl-[acp] + CO2 + Acyl-carrier protein (R04960, EC 2.3.1.179). Catalysed by 3-oxoacyl-[acyl-carrier-protein] synthase II: AOX59_08495.
14) 3-Oxodecanoyl-[acp] => (3R)-3-Hydroxydecanoyl-[acyl-carrier protein]. (3R)-3-Hydroxydecanoyl-[acyl-carrier protein] + NADP+ <=> 3-Oxodecanoyl-[acp] + NADPH (R04534, EC 1.1.1.100). Catalysed by 3-oxoacyl-[acyl-carrier protein] reductase: AOX59_01760, AOX59_02515, fabG, AOX59_02655, AOX59_06900, AOX59_12005, AOX59_17310, AOX59_18535.
15) (3R)-3-Hydroxydecanoyl-[acyl-carrier protein] => trans-Dec-2-enoyl-[acp]. (3R)-3-Hydroxydecanoyl-[acyl-carrier protein] <=> trans-Dec-2-enoyl-[acp] + H2O (R04535, EC 4.2.1.59). Catalysed by 3-hydroxyacyl-[acyl-carrier-protein] dehydratase: AOX59_15815.
16) trans-Dec-2-enoyl-[acp] => Decanoyl-[acp]. Decanoyl-[acp] + NAD+ <=> trans-Dec-2-enoyl-[acp] + NADH + H+ (R04961, EC 1.3.1.9). Catalysed by enoyl-[acyl-carrier protein] reductase I: AOX59_18075. Alternatively: Decanoyl-[acp] + NADP+ <=> trans-Dec-2-enoyl-[acp] + NADPH + H+ (R04962, EC 1.3.1.10). Catalysed by enoyl-[acyl-carrier protein] reductase I: AOX59_18075.
17) Decanoyl-[acp] + Malonyl-[acyl-carrier protein] => 3-Oxododecanoyl-[acp]. Decanoyl-[acp] + Malonyl-[acyl-carrier protein] <=> 3-Oxododecanoyl-[acp] + CO2 + Acyl-carrier protein (R04963, EC 2.3.1.179). Catalysed by 3-oxoacyl-[acyl-carrier-protein] synthase II: AOX59_08495.
18) 3-Oxododecanoyl-[acp] => (3R)-3-Hydroxydodecanoyl-[acyl-carrier protein]. (3R)-3-Hydroxydodecanoyl-[acyl-carrier protein] + NADP+ <=> 3-Oxododecanoyl-[acp] + NADPH + H+ (R04964, EC 1.1.1.100). Catalysed by 3-oxoacyl-[acyl-carrier protein] reductase: AOX59_01760, AOX59_02515, fabG, AOX59_02655, AOX59_06900, AOX59_12005, AOX59_17310, AOX59_18535.
19) (3R)-3-Hydroxydodecanoyl-[acyl-carrier protein] => trans-Dodec-2-enoyl-[acp]. (3R)-3-Hydroxydodecanoyl-[acyl-carrier protein] <=> trans-Dodec-2-enoyl-[acp] + H2O (R04965, EC 4.2.1.59). Catalysed by 3-hydroxyacyl-[acyl-carrier-protein] dehydratase: AOX59_15815.
20) trans-Dodec-2-enoyl-[acp] => Dodecanoyl-[acyl-carrier protein]. Dodecanoyl-[acyl-carrier protein] + NAD+ <=> trans-Dodec-2-enoyl-[acp] + NADH + H+ (R04724, EC 1.3.1.9). Catalysed by enoyl-[acyl-carrier protein] reductase I: AOX59_18075. Alternatively: Dodecanoyl-[acyl-carrier protein] + NADP+ <=> trans-Dodec-2-enoyl-[acp] + NADPH + H+ (R04725, EC 1.3.1.10). Catalysed by enoyl-[acyl-carrier protein] reductase I: AOX59_18075.
21) Dodecanoyl-[acyl-carrier protein] + Malonyl-[acyl-carrier protein] => 3-Oxotetradecanoyl-[acp]. Dodecanoyl-[acyl-carrier protein] + Malonyl-[acyl-carrier protein] <=> 3-Oxotetradecanoyl-[acp] + CO2 + Acyl-carrier protein (R04726, EC 2.3.1.179). Catalysed by 3-oxoacyl-[acyl-carrier-protein] synthase II: AOX59_08495.
22) 3-Oxotetradecanoyl-[acp] => (3R)-3-Hydroxytetradecanoyl-[acyl-carrier protein]. (3R)-3-Hydroxytetradecanoyl-[acyl-carrier protein] + NADP+ <=> 3-Oxotetradecanoyl-[acp] + NADPH + H+ (R04566, EC 1.1.1.100). Catalysed by 3-oxoacyl-[acyl-carrier protein] reductase: AOX59_01760, AOX59_02515, fabG, AOX59_02655, AOX59_06900, AOX59_12005, AOX59_17310, AOX59_18535.
23) (3R)-3-Hydroxytetradecanoyl-[acyl-carrier protein] => trans-Tetradec-2-enoyl-[acp]. (3R)-3-Hydroxytetradecanoyl-[acyl-carrier protein] <=> trans-Tetradec-2-enoyl-[acp] + H2O (R04568, EC 4.2.1.59). Catalysed by 3-hydroxyacyl-[acyl-carrier-protein] dehydratase: AOX59_15815.
24) trans-Tetradec-2-enoyl-[acp] => Tetradecanoyl-[acp]. Tetradecanoyl-[acp] + NAD+ <=> trans-Tetradec-2-enoyl-[acp] + NADH + H+ (R04966, EC 1.3.1.9). Catalysed by enoyl-[acyl-carrier protein] reductase I: AOX59_18075. Alternatively: Tetradecanoyl-[acp] + NADP+ <=> trans-Tetradec-2-enoyl-[acp] + NADPH + H+ (R04967, EC 1.3.1.10). Catalysed by enoyl-[acyl-carrier protein] reductase I: AOX59_18075.
25) Tetradecanoyl-[acp] + Malonyl-[acyl-carrier protein] => 3-Oxohexadecanoyl-[acp]. Tetradecanoyl-[acp] + Malonyl-[acyl-carrier protein] <=> 3-Oxohexadecanoyl-[acp] + CO2 + Acyl-carrier protein (R04968, EC 2.3.1.179). Catalysed by 3-oxoacyl-[acyl-carrier-protein] synthase II: AOX59_08495.
26) 3-Oxohexadecanoyl-[acp] => (3R)-3-Hydroxypalmitoyl-[acyl-carrier protein]. (3R)-3-Hydroxypalmitoyl-[acyl-carrier protein] + NADP+ <=> 3-Oxohexadecanoyl-[acp] + NADPH + H+ (R04543, EC 1.1.1.100). Catalysed by 3-oxoacyl-[acyl-carrier protein] reductase: AOX59_01760, AOX59_02515, fabG, AOX59_02655, AOX59_06900, AOX59_12005, AOX59_17310, AOX59_18535.
27) (3R)-3-Hydroxypalmitoyl-[acyl-carrier protein] => trans-Hexadec-2-enoyl-[acp]. (3R)-3-Hydroxypalmitoyl-[acyl-carrier protein] <=> trans-Hexadec-2-enoyl-[acp] + H2O (R04544, EC 4.2.1.59). Catalysed by 3-hydroxyacyl-[acyl-carrier-protein] dehydratase: AOX59_15815.
28) trans-Hexadec-2-enoyl-[acp] => Hexadecanoyl-[acp]. Hexadecanoyl-[acp] + NAD+ <=> trans-Hexadec-2-enoyl-[acp] + NADH + H+ (R04969, EC 1.3.1.9). Catalysed by enoyl-[acyl-carrier protein] reductase I: AOX59_18075. Alternatively: Hexadecanoyl-[acp] + NADP+ <=> trans-Hexadec-2-enoyl-[acp] + NADPH + H+ (R04970, EC 1.3.1.10). Catalysed by enoyl-[acyl-carrier protein] reductase I: AOX59_18075.

Fatty acid biosynthesis, initiation (module M00082, complete in this genome)
1) Acetyl-CoA => Malonyl-CoA. ATP + Acetyl-CoA + HCO3- <=> ADP + Orthophosphate + Malonyl-CoA (R00742, EC 6.4.1.2). Catalysed by acetyl-CoA carboxylase, biotin carboxylase subunit: AOX59_04285, AOX59_05145; acetyl-CoA carboxylase carboxyl transferase subunit alpha: AOX59_06825; acetyl-CoA carboxylase carboxyl transferase subunit beta: AOX59_06830; acetyl-CoA carboxylase biotin carboxyl carrier protein: AOX59_04290, AOX59_05150.
2) Malonyl-CoA => Malonyl-[acyl-carrier protein]. Malonyl-CoA + Acyl-carrier protein <=> CoA + Malonyl-[acyl-carrier protein] (R01626, EC 2.3.1.39). Catalysed by [acyl-carrier-protein] S-malonyltransferase: AOX59_01755.
3) From the substrate of step 1: Acetyl-CoA => Acetyl-[acyl-carrier protein]. Reaction R01624. No gene is listed for this step.
4) Acetyl-[acyl-carrier protein] + Malonyl-[acyl-carrier protein] => Acetoacetyl-[acp]. Reaction R04355 (AOX59_08495), as in step 1 of module M00083.
- Alternative to steps 3-4: Acetyl-CoA + Malonyl-[acyl-carrier protein] => Acetoacetyl-[acp]. Acetyl-CoA + Malonyl-[acyl-carrier protein] <=> Acetoacetyl-[acp] + CoA + CO2 (R10707, EC 2.3.1.180). Catalysed by 3-oxoacyl-[acyl-carrier-protein] synthase III: AOX59_08500.

beta-Oxidation (module M00087, partly present)
1) Palmitoyl-CoA => trans-Hexadec-2-enoyl-CoA. Reaction R01279. No gene is listed for this step.
2) trans-Hexadec-2-enoyl-CoA <=> (S)-3-Hydroxyhexadecanoyl-CoA. (S)-3-Hydroxyhexadecanoyl-CoA <=> trans-Hexadec-2-enoyl-CoA + H2O (R04738, EC 4.2.1.17). Catalysed by enoyl-CoA hydratase: AOX59_06260.
3) (S)-3-Hydroxyhexadecanoyl-CoA <=> 3-Oxopalmitoyl-CoA. (S)-3-Hydroxyhexadecanoyl-CoA + NAD+ <=> 3-Oxopalmitoyl-CoA + NADH + H+ (R04737, EC 1.1.1.35). Catalysed by 3-hydroxyacyl-CoA dehydrogenase: AOX59_00195.
4) 3-Oxopalmitoyl-CoA <=> Tetradecanoyl-CoA + Acetyl-CoA. Tetradecanoyl-CoA + Acetyl-CoA <=> CoA + 3-Oxopalmitoyl-CoA (R03991, EC 2.3.1.16). Catalysed by acetyl-CoA acyltransferase: AOX59_00200.
5) Tetradecanoyl-CoA => trans-Tetradec-2-enoyl-CoA. Reaction R03990. No gene is listed for this step.
6) trans-Tetradec-2-enoyl-CoA <=> (S)-3-Hydroxytetradecanoyl-CoA. (S)-3-Hydroxytetradecanoyl-CoA <=> trans-Tetradec-2-enoyl-CoA + H2O (R04740, EC 4.2.1.17). Catalysed by enoyl-CoA hydratase: AOX59_06260.
7) (S)-3-Hydroxytetradecanoyl-CoA <=> 3-Oxotetradecanoyl-CoA. (S)-3-Hydroxytetradecanoyl-CoA + NAD+ <=> 3-Oxotetradecanoyl-CoA + NADH (R04739, EC 1.1.1.35). Catalysed by 3-hydroxyacyl-CoA dehydrogenase: AOX59_00195.
8) 3-Oxotetradecanoyl-CoA <=> Lauroyl-CoA + Acetyl-CoA. Lauroyl-CoA + Acetyl-CoA <=> CoA + 3-Oxotetradecanoyl-CoA (R03858, EC 2.3.1.16). Catalysed by acetyl-CoA acyltransferase: AOX59_00200.
9) Lauroyl-CoA => 2-trans-Dodecenoyl-CoA. Reaction R03857. No gene is listed for this step.
10) 2-trans-Dodecenoyl-CoA <=> (S)-3-Hydroxydodecanoyl-CoA. (S)-3-Hydroxydodecanoyl-CoA <=> 2-trans-Dodecenoyl-CoA + H2O (R04170, EC 4.2.1.17). Catalysed by enoyl-CoA hydratase: AOX59_06260.
11) (S)-3-Hydroxydodecanoyl-CoA <=> 3-Oxododecanoyl-CoA. (S)-3-Hydroxydodecanoyl-CoA + NAD+ <=> 3-Oxododecanoyl-CoA + NADH + H+ (R04741, EC 1.1.1.35). Catalysed by 3-hydroxyacyl-CoA dehydrogenase: AOX59_00195.
12) 3-Oxododecanoyl-CoA <=> Decanoyl-CoA + Acetyl-CoA. Decanoyl-CoA + Acetyl-CoA <=> CoA + 3-Oxododecanoyl-CoA (R04742, EC 2.3.1.16). Catalysed by acetyl-CoA acyltransferase: AOX59_00200.
13) Decanoyl-CoA => trans-Dec-2-enoyl-CoA. Reaction R04754. No gene is listed for this step.
14) trans-Dec-2-enoyl-CoA <=> (S)-Hydroxydecanoyl-CoA. (S)-Hydroxydecanoyl-CoA <=> trans-Dec-2-enoyl-CoA + H2O (R04744, EC 4.2.1.17). Catalysed by enoyl-CoA hydratase: AOX59_06260.
15) (S)-Hydroxydecanoyl-CoA <=> 3-Oxodecanoyl-CoA. (S)-Hydroxydecanoyl-CoA + NAD+ <=> 3-Oxodecanoyl-CoA + NADH + H+ (R04743, EC 1.1.1.35). Catalysed by 3-hydroxyacyl-CoA dehydrogenase: AOX59_00195.
16) 3-Oxodecanoyl-CoA <=> Octanoyl-CoA + Acetyl-CoA. Octanoyl-CoA + Acetyl-CoA <=> CoA + 3-Oxodecanoyl-CoA (R03778, EC 2.3.1.16). Catalysed by acetyl-CoA acyltransferase: AOX59_00200.
17) Octanoyl-CoA => trans-Oct-2-enoyl-CoA. Reaction R03777. No gene is listed for this step.
18) trans-Oct-2-enoyl-CoA <=> (S)-3-Hydroxyoctanoyl-CoA. (S)-3-Hydroxyoctanoyl-CoA <=> trans-Oct-2-enoyl-CoA + H2O (R04746, EC 4.2.1.17). Catalysed by enoyl-CoA hydratase: AOX59_06260.
19) (S)-3-Hydroxyoctanoyl-CoA <=> 3-Oxooctanoyl-CoA. (S)-3-Hydroxyoctanoyl-CoA + NAD+ <=> 3-Oxooctanoyl-CoA + NADH + H+ (R04745, EC 1.1.1.35). Catalysed by 3-hydroxyacyl-CoA dehydrogenase: AOX59_00195.
20) 3-Oxooctanoyl-CoA <=> Hexanoyl-CoA + Acetyl-CoA. Hexanoyl-CoA + Acetyl-CoA <=> CoA + 3-Oxooctanoyl-CoA (R04747, EC 2.3.1.16). Catalysed by acetyl-CoA acyltransferase: AOX59_00200.
21) Hexanoyl-CoA => trans-Hex-2-enoyl-CoA. Hexanoyl-CoA + FAD <=> trans-Hex-2-enoyl-CoA + FADH2 (R04751, EC 1.3.8.1). Catalysed by butyryl-CoA dehydrogenase: AOX59_15560.
22) trans-Hex-2-enoyl-CoA <=> (S)-Hydroxyhexanoyl-CoA. Reaction R04749. No gene is listed for this step.
23) (S)-Hydroxyhexanoyl-CoA <=> 3-Oxohexanoyl-CoA. (S)-Hydroxyhexanoyl-CoA + NAD+ <=> 3-Oxohexanoyl-CoA + NADH + H+ (R04748, EC 1.1.1.35). Catalysed by 3-hydroxyacyl-CoA dehydrogenase: AOX59_00195.
24) 3-Oxohexanoyl-CoA <=> Butanoyl-CoA + Acetyl-CoA. Acetyl-CoA + Butanoyl-CoA <=> CoA + 3-Oxohexanoyl-CoA (R01177, EC 2.3.1.16, 2.3.1.9). Catalysed by acetyl-CoA C-acetyltransferase: AOX59_02260, AOX59_15545, AOX59_18540; acetyl-CoA acyltransferase: AOX59_00200.
25) Butanoyl-CoA <=> Crotonoyl-CoA. Butanoyl-CoA + FAD <=> FADH2 + Crotonoyl-CoA (R01175, EC 1.3.8.1). Catalysed by butyryl-CoA dehydrogenase: AOX59_15560.
26) Crotonoyl-CoA <=> (S)-3-Hydroxybutanoyl-CoA. (S)-3-Hydroxybutanoyl-CoA <=> Crotonoyl-CoA + H2O (R03026, EC 4.2.1.17). Catalysed by enoyl-CoA hydratase: AOX59_06260.
27) (S)-3-Hydroxybutanoyl-CoA <=> Acetoacetyl-CoA. (S)-3-Hydroxybutanoyl-CoA + NAD+ <=> Acetoacetyl-CoA + NADH + H+ (R01975, EC 1.1.1.35). Catalysed by 3-hydroxyacyl-CoA dehydrogenase: AOX59_00195.
28) Acetoacetyl-CoA <=> Acetyl-CoA. 2 Acetyl-CoA <=> CoA + Acetoacetyl-CoA (R00238, EC 2.3.1.16, 2.3.1.9). Catalysed by acetyl-CoA C-acetyltransferase: AOX59_02260, AOX59_15545, AOX59_18540; acetyl-CoA acyltransferase: AOX59_00200.

Further reactions
- Hexadecanoic acid => Palmitoyl-CoA. ATP + Hexadecanoic acid + CoA <=> AMP + Palmitoyl-CoA + Diphosphate (R01280, EC 6.2.1.3). Catalysed by long-chain-fatty-acid---CoA ligase: AOX59_06270, AOX59_18525.
- Hexadecanoyl-[acp] => 3-Oxostearoyl-[acp]. Hexadecanoyl-[acp] + Malonyl-[acyl-carrier protein] <=> 3-Oxostearoyl-[acp] + Acyl-carrier protein + CO2 (R07762, EC 2.3.1.179). Catalysed by 3-oxoacyl-[acyl-carrier-protein] synthase II: AOX59_08495.
- 3-Oxostearoyl-[acp] => (3R)-3-Hydroxyoctadecanoyl-[acyl-carrier protein]. 3-Oxostearoyl-[acp] + NADPH + H+ <=> (3R)-3-Hydroxyoctadecanoyl-[acyl-carrier protein] + NADP+ (R07763, EC 1.1.1.100). Catalysed by 3-oxoacyl-[acyl-carrier protein] reductase: AOX59_01760, AOX59_02515, fabG, AOX59_02655, AOX59_06900, AOX59_12005, AOX59_17310, AOX59_18535.
- (3R)-3-Hydroxyoctadecanoyl-[acyl-carrier protein] => (2E)-Octadecenoyl-[acp]. (3R)-3-Hydroxyoctadecanoyl-[acyl-carrier protein] <=> (2E)-Octadecenoyl-[acp] + H2O (R07764, EC 2.3.1.-, 4.2.1.-). Catalysed by 3-hydroxyacyl-[acyl-carrier-protein] dehydratase: AOX59_15815.
- (2E)-Octadecenoyl-[acp] => Octadecanoyl-[acyl-carrier protein]. (2E)-Octadecenoyl-[acp] + NADH + H+ <=> Octadecanoyl-[acyl-carrier protein] + NAD+ (R07765, EC 1.3.1.9). Catalysed by enoyl-[acyl-carrier protein] reductase I: AOX59_18075.

Modules complete in this genome
- beta-Oxidation, acyl-CoA synthesis (M00086)
- Fatty acid biosynthesis, initiation (M00082)
- Fatty acid biosynthesis, elongation (M00083)
